Lactobacillus plantarum strain RI-146 (Tjmoutinho/Lactobacillus): Atrazine degradation
Organism: Lactiplantibacillus plantarum
4 reactions and 3 genes.
The model file names no subsystems; reactions are grouped by the subsystem or pathway that their identifiers have in BiGG, VMH, KEGG or MetaCyc, so a group may be only a fragment of its pathway.

1. rxn04779, EC 3.5.4.-
   H2O + H+ + Cyromazine <=> NH3 + N-Cyclopropylammeline  (cytosol)
   Genes: 1590_._378_._peg_._3091

2. rxn04780, EC 3.5.4.-
   H2O + H+ + N-Cyclopropylammeline <=> NH3 + N-Cyclopropylammelide  (cytosol)
   Genes: 1590_._378_._peg_._3091

3. rxn04781, EC 3.5.4.-
   H2O + H+ + N-Cyclopropylammelide <=> Cyanuric acid + Cyclopropylamine  (cytosol)
   Genes: 1590_._378_._peg_._3091

4. biuret amidohydrolase, EC 3.5.1.84
   H2O + Biuret <=> NH3 + Allophanate  (cytosol)
   Genes: 1590_._378_._peg_._2477 or 1590_._378_._peg_._853

Genes: 1590_._378_._peg_._3091, 1590_._378_._peg_._2477, 1590_._378_._peg_._853